# Cardiolipin Biosynthesis CL(a-13:0/a-25:0/i-12:0/i-13:0)[rac] (SMP0425684)

Organism: Mus musculus
Category: Metabolite Pathway / Metabolic

## Description
Cardiolipin (CL) is an important component of the inner mitochondrial membrane where it constitutes about 20% of the total lipid composition. It is essential for the optimal function of numerous enzymes that are involved in mitochondrial energy metabolism (Wikipedia). Cardiolipin biosynthesis occurs mainly in the mitochondria, but there also exists an alternative synthesis route for CDP-diacylglycerol that takes place in the endoplasmic reticulum. This second route may supplement this pathway. All membrane-localized enzymes are coloured dark green in the image. First, dihydroxyacetone phosphate (or glycerone phosphate) from glycolysis is used by the cytosolic enzyme glycerol-3-phosphate dehydrogenase [NAD(+)] to synthesize sn-glycerol 3-phosphate. Second, the mitochondrial outer membrane enzyme glycerol-3-phosphate acyltransferase esterifies an acyl-group to the sn-1 position of sn-glycerol 3-phosphate to form 1-acyl-sn-glycerol 3-phosphate (lysophosphatidic acid or LPA). Third, the enzyme 1-acyl-sn-glycerol-3-phosphate acyltransferase converts LPA into phosphatidic acid (PA or 1,2-diacyl-sn-glycerol 3-phosphate) by esterifying an acyl-group to the sn-2 position of the glycerol backbone. PA is then transferred to the inner mitochondrial membrane to continue cardiolipin synthesis. Fourth, magnesium-dependent phosphatidate cytidylyltransferase catalyzes the conversion of PA into CDP-diacylglycerol. Fifth, CDP-diacylglycerol--glycerol-3-phosphate 3-phosphatidyltransferase synthesizes phosphatidylglycerophosphate (PGP). Sixth, phosphatidylglycerophosphatase and protein-tyrosine phosphatase dephosphorylates PGP to form phosphatidylglycerol (PG). Last, cardiolipin synthase catalyzes the synthesis of cardiolipin by transferring a phosphatidyl group from a second CDP-diacylglycerol to PG. It requires a divalent metal cation cofactor.

## References
PMID 3027100, PMID 3755721, PMID 3015943, PMID 1721057, PMID 16682971, PMID 16141072